# Microbial metabolism in diverse environments - Burkholderia sp. HB1 (part 4 of 4)
KEGG pathway buq01120
Organism: Burkholderia sp. HB1 (Prokaryotes > Bacteria > Betaproteobacteria > Burkholderia)
The steps and any description are KEGG's general ones. This genome's genes are matched to them by orthology.

## Further reactions
  trans-3-Chloro-2-propene-1-ol <=> trans-3-Chloroallyl aldehyde. trans-3-Chloro-2-propene-1-ol + NAD+ <=> trans-3-Chloroallyl aldehyde + NADH + H+ (R05233, EC 1.1.1.1). Catalysed by S-(hydroxymethyl)glutathione dehydrogenase / alcohol dehydrogenase: AC233_14760; alcohol dehydrogenase, propanol-preferring: AC233_29370, AC233_31300, AC233_31505.
  trans-3-Chloroallyl aldehyde <=> trans-3-Chloroacrylic acid. trans-3-Chloroallyl aldehyde + H2O <=> trans-3-Chloroacrylic acid + 2 H+ (R05237, EC 1.2.1.3). Catalysed by aldehyde dehydrogenase (NAD+): AC233_04160, AC233_08555, AC233_09055, AC233_23795, AC233_24115, AC233_24370.
  cis-3-Chloro-2-propene-1-ol <=> cis-3-Chloroallyl aldehyde. cis-3-Chloro-2-propene-1-ol + NAD+ <=> cis-3-Chloroallyl aldehyde + NADH + H+ (R05234, EC 1.1.1.1). Catalysed by S-(hydroxymethyl)glutathione dehydrogenase / alcohol dehydrogenase: AC233_14760; alcohol dehydrogenase, propanol-preferring: AC233_29370, AC233_31300, AC233_31505.
  cis-3-Chloroallyl aldehyde <=> cis-3-Chloroacrylic acid. cis-3-Chloroallyl aldehyde + H2O <=> cis-3-Chloroacrylic acid + 2 H+ (R05238, EC 1.2.1.3). Catalysed by aldehyde dehydrogenase (NAD+): AC233_04160, AC233_08555, AC233_09055, AC233_23795, AC233_24115, AC233_24370.
  Fluorene <=> Fluoren-9-ol. Fluorene + Oxygen + NADH + H+ <=> Fluoren-9-ol + NAD+ + H2O (R05422, EC 1.14.12.12). Catalysed by naphthalene 1,2-dioxygenase ferredoxin component: AC233_10895; naphthalene 1,2-dioxygenase subunit alpha: AC233_10850, AC233_11010; naphthalene 1,2-dioxygenase ferredoxin reductase component: AC233_10920.
  Fluorene <=> (+)-(3S,4R)-cis-3,4-Dihydroxy-3,4-dihydrofluorene. Fluorene + Oxygen + NADH + H+ <=> (+)-(3S,4R)-cis-3,4-Dihydroxy-3,4-dihydrofluorene + NAD+ (R05423, EC 1.14.12.12). Catalysed by naphthalene 1,2-dioxygenase ferredoxin component: AC233_10895; naphthalene 1,2-dioxygenase subunit alpha: AC233_10850, AC233_11010; naphthalene 1,2-dioxygenase ferredoxin reductase component: AC233_10920.
  Ethylbenzene <=> Styrene. Ethylbenzene <=> Styrene + 2 H+ (R05424, EC 1.14.12.12). Catalysed by naphthalene 1,2-dioxygenase ferredoxin component: AC233_10895; naphthalene 1,2-dioxygenase subunit alpha: AC233_10850, AC233_11010; naphthalene 1,2-dioxygenase ferredoxin reductase component: AC233_10920.
  3-Vinylcatechol <=> 2-Hydroxy-6-oxoocta-2,4,7-trienoate. 3-Vinylcatechol + Oxygen <=> 2-Hydroxy-6-oxoocta-2,4,7-trienoate (R05404, EC 1.13.11.2). Catalysed by catechol 2,3-dioxygenase: AC233_11205.
  2-Hydroxy-6-oxoocta-2,4,7-trienoate <=> 2-Hydroxy-2,4-pentadienoate + Acrylic acid. 2-Hydroxy-6-oxoocta-2,4,7-trienoate + H2O <=> 2-Hydroxy-2,4-pentadienoate + Acrylic acid (R05362, EC 3.7.1.9). Catalysed by 2-hydroxymuconate-semialdehyde hydrolase: AC233_11165.
  Phenylacetaldehyde <=> Phenylacetic acid. Phenylacetaldehyde + NAD+ + H2O <=> Phenylacetic acid + NADH + H+ (R02536, EC 1.2.1.39). Catalysed by phenylacetaldehyde dehydrogenase: AC233_32495.
  Ethylbenzene <=> (S)-1-Phenylethanol. Ethylbenzene + Oxygen + NADH + H+ <=> (S)-1-Phenylethanol + NAD+ + H2O (R05425, EC 1.14.12.12). Catalysed by naphthalene 1,2-dioxygenase ferredoxin component: AC233_10895; naphthalene 1,2-dioxygenase subunit alpha: AC233_10850, AC233_11010; naphthalene 1,2-dioxygenase ferredoxin reductase component: AC233_10920.
  Acetophenone <=> 2-Hydroxyacetophenone. 2 Acetophenone + Oxygen <=> 2 2-Hydroxyacetophenone (R05427, EC 1.14.12.12). Catalysed by naphthalene 1,2-dioxygenase ferredoxin component: AC233_10895; naphthalene 1,2-dioxygenase subunit alpha: AC233_10850, AC233_11010; naphthalene 1,2-dioxygenase ferredoxin reductase component: AC233_10920.
  Benzoylacetyl-CoA <=> Benzoyl-CoA. Benzoylacetyl-CoA + CoA <=> Benzoyl-CoA + Acetyl-CoA (R05506, EC 2.3.1.16). Catalysed by acetyl-CoA acyltransferase: AC233_02120, AC233_08000.
  (S)-1-Phenylethanol <=> Acetophenone. (S)-1-Phenylethanol + Oxygen + NADH + H+ <=> Acetophenone + NAD+ + 2 H2O (R05426, EC 1.14.12.12). Catalysed by naphthalene 1,2-dioxygenase ferredoxin component: AC233_10895; naphthalene 1,2-dioxygenase subunit alpha: AC233_10850, AC233_11010; naphthalene 1,2-dioxygenase ferredoxin reductase component: AC233_10920.
  3-(3-Hydroxyphenyl)propanoic acid <=> 3-(2,3-Dihydroxyphenyl)propanoate. 3-(3-Hydroxyphenyl)propanoic acid + Oxygen + NADH + H+ <=> 3-(2,3-Dihydroxyphenyl)propanoate + H2O + NAD+ (R06786, EC 1.14.13.127). Catalysed by 3-(3-hydroxy-phenyl)propionate hydroxylase: AC233_20465, AC233_26985.
  Phenylpropanoate <=> cis-3-(Carboxy-ethyl)-3,5-cyclo-hexadiene-1,2-diol. Phenylpropanoate + Oxygen + NADH + H+ <=> cis-3-(Carboxy-ethyl)-3,5-cyclo-hexadiene-1,2-diol + NAD+ (R06782, EC 1.14.12.19). Catalysed by 3-phenylpropionate/trans-cinnamate dioxygenase ferredoxin reductase component: AC233_26425; 3-phenylpropionate/trans-cinnamate dioxygenase ferredoxin component: AC233_26365.
  4-Chlorocatechol <=> 3-Chloro-cis,cis-muconate. 4-Chlorocatechol + Oxygen <=> 3-Chloro-cis,cis-muconate (R04258, EC 1.13.11.1). Catalysed by catechol 1,2-dioxygenase: AC233_26805.
  4-Chlorocatechol <=> 5-Chloro-2-hydroxymuconic semialdehyde. 4-Chlorocatechol + Oxygen <=> 5-Chloro-2-hydroxymuconic semialdehyde (R05406, EC 1.13.11.2). Catalysed by catechol 2,3-dioxygenase: AC233_11205.
  Lactoyl-CoA <=> (S)-Lactate. Lactoyl-CoA + Acetate <=> (S)-Lactate + Acetyl-CoA (R05508, EC 2.8.3.1). Catalysed by propionate CoA-transferase: AC233_09510.
  cis-2-Chloro-4-carboxymethylenebut-2-en-1,4-olide <=> 2-Chloromaleylacetate. cis-2-Chloro-4-carboxymethylenebut-2-en-1,4-olide + H2O <=> 2-Chloromaleylacetate (R05511, EC 3.1.1.45). Catalysed by carboxymethylenebutenolidase: AC233_00845, AC233_09725, AC233_10660, AC233_25190, AC233_26675.
  trans-4-Carboxymethylenebut-2-en-4-olide <=> 2-Maleylacetate. trans-4-Carboxymethylenebut-2-en-4-olide + H2O <=> 2-Maleylacetate (R06838, EC 3.1.1.45). Catalysed by carboxymethylenebutenolidase: AC233_00845, AC233_09725, AC233_10660, AC233_25190, AC233_26675.
  Urea-1-carboxylate <=> CO2. Urea-1-carboxylate + H2O <=> 2 CO2 + 2 Ammonia (R00005, EC 3.5.1.54). Catalysed by allophanate hydrolase: AC233_32925.
  D-Mannonate <=> 2-Dehydro-3-deoxy-D-gluconate. D-Mannonate <=> 2-Dehydro-3-deoxy-D-gluconate + H2O (R05606, EC 4.2.1.8). Catalysed by mannonate dehydratase: AC233_23700.
  Ferulate <=> Feruloyl-CoA. Ferulate + CoA + ATP <=> Feruloyl-CoA + Products of ATP breakdown (R05744, EC 6.2.1.34). Catalysed by trans-feruloyl-CoA synthase: AC233_21885.
  2,5-Dichloro-carboxymethylenebut-2-en-4-olide <=> 2,5-Dichloro-4-oxohex-2-enedioate. 2,5-Dichloro-carboxymethylenebut-2-en-4-olide + H2O <=> 2,5-Dichloro-4-oxohex-2-enedioate (R06835, EC 3.1.1.45). Catalysed by carboxymethylenebutenolidase: AC233_00845, AC233_09725, AC233_10660, AC233_25190, AC233_26675.
  2,5-Dichloro-4-oxohex-2-enedioate <=> 2-Chloro-3-oxoadipate. 2,5-Dichloro-4-oxohex-2-enedioate + 2 NADH + 2 H+ <=> 2-Chloro-3-oxoadipate + Hydrochloric acid + 2 NAD+ (R06848, EC 1.3.1.32). Catalysed by maleylacetate reductase: AC233_06835, AC233_32380.
  1-Methylnaphthalene <=> cis-1,2-Dihydroxy-1,2-dihydro-8-methylnaphthalene. 1-Methylnaphthalene + Oxygen + NADH + H+ <=> cis-1,2-Dihydroxy-1,2-dihydro-8-methylnaphthalene + NAD+ (R06909, EC 1.14.12.12). Catalysed by naphthalene 1,2-dioxygenase ferredoxin component: AC233_10895; naphthalene 1,2-dioxygenase subunit alpha: AC233_10850, AC233_11010; naphthalene 1,2-dioxygenase ferredoxin reductase component: AC233_10920.
  1-Hydroxymethylnaphthalene <=> 1-Naphthaldehyde. 1-Hydroxymethylnaphthalene + NAD+ <=> 1-Naphthaldehyde + NADH + H+ (R06917, EC 1.1.1.1). Catalysed by S-(hydroxymethyl)glutathione dehydrogenase / alcohol dehydrogenase: AC233_14760; alcohol dehydrogenase, propanol-preferring: AC233_29370, AC233_31300, AC233_31505.
  (2-Naphthyl)methanol <=> 2-Naphthaldehyde. (2-Naphthyl)methanol + NAD+ <=> 2-Naphthaldehyde + NADH + H+ (R06927, EC 1.1.1.1). Catalysed by S-(hydroxymethyl)glutathione dehydrogenase / alcohol dehydrogenase: AC233_14760; alcohol dehydrogenase, propanol-preferring: AC233_29370, AC233_31300, AC233_31505.
  (2-Naphthyl)methanol <=> cis-1,2-Dihydroxy-1,2-dihydro-7-hydroxymethylnaphthalene. (2-Naphthyl)methanol + Oxygen + NADH + H+ <=> cis-1,2-Dihydroxy-1,2-dihydro-7-hydroxymethylnaphthalene + NAD+ (R06930, EC 1.14.12.12). Catalysed by naphthalene 1,2-dioxygenase ferredoxin component: AC233_10895; naphthalene 1,2-dioxygenase subunit alpha: AC233_10850, AC233_11010; naphthalene 1,2-dioxygenase ferredoxin reductase component: AC233_10920.
  2-Methylnaphthalene <=> cis-1,2-Dihydroxy-1,2-dihydro-7-methylnaphthalene. 2-Methylnaphthalene + Oxygen + NADH + H+ <=> cis-1,2-Dihydroxy-1,2-dihydro-7-methylnaphthalene + NAD+ (R06937, EC 1.14.12.12). Catalysed by naphthalene 1,2-dioxygenase ferredoxin component: AC233_10895; naphthalene 1,2-dioxygenase subunit alpha: AC233_10850, AC233_11010; naphthalene 1,2-dioxygenase ferredoxin reductase component: AC233_10920.
  Phenylacetonitrile <=> 2-Phenylacetamide. Phenylacetonitrile + H2O <=> 2-Phenylacetamide (R07854, EC 4.2.1.84). Catalysed by nitrile hydratase subunit alpha: AC233_09560; nitrile hydratase subunit beta: AC233_09555.
  2-Phenylacetamide <=> Phenylacetic acid. 2-Phenylacetamide + H2O <=> Phenylacetic acid + Ammonia (R02540, EC 3.5.1.4). Catalysed by amidase: AC233_00840, AC233_26725, AC233_28690, AC233_29680.
  Phenylacetonitrile <=> Phenylacetic acid. Phenylacetonitrile + 2 H2O <=> Phenylacetic acid + Ammonia (R07855, EC 3.5.5.1). Catalysed by nitrilase: AC233_32630.
  (S)-Mandelate <=> alpha-Oxo-benzeneacetic acid. (S)-Mandelate + FMN <=> alpha-Oxo-benzeneacetic acid + Reduced FMN (R07664, EC 1.1.99.31). Catalysed by (S)-mandelate dehydrogenase: AC233_22965.
  Anthracene <=> Anthracene-cis-1,2-dihydrodiol. Anthracene + Oxygen + NADH + H+ <=> Anthracene-cis-1,2-dihydrodiol + NAD+ (R07704, EC 1.14.12.12). Catalysed by naphthalene 1,2-dioxygenase ferredoxin component: AC233_10895; naphthalene 1,2-dioxygenase subunit alpha: AC233_10850, AC233_11010; naphthalene 1,2-dioxygenase ferredoxin reductase component: AC233_10920.
  Nitrobenzene <=> Catechol. Nitrobenzene + Oxygen + NADH + H+ <=> Catechol + Nitrite + NAD+ (R07706, EC 1.14.12.23). Catalysed by naphthalene 1,2-dioxygenase ferredoxin component: AC233_10895; naphthalene 1,2-dioxygenase subunit alpha: AC233_10850, AC233_11010; naphthalene 1,2-dioxygenase ferredoxin reductase component: AC233_10920.
  Bromoxynil <=> 3,5-Dibromo-4-hydroxybenzamide. Bromoxynil + H2O <=> 3,5-Dibromo-4-hydroxybenzamide (R07780, EC 4.2.1.84). Catalysed by nitrile hydratase subunit alpha: AC233_09560; nitrile hydratase subunit beta: AC233_09555.
  Benzonitrile <=> Benzoate. Benzonitrile + 2 H2O <=> Benzoate + Ammonia (R05591, EC 3.5.5.1). Catalysed by nitrilase: AC233_32630.
  Benzonitrile <=> Benzamide. Benzonitrile + H2O <=> Benzamide (R05596, EC 4.2.1.84). Catalysed by nitrile hydratase subunit alpha: AC233_09560; nitrile hydratase subunit beta: AC233_09555.
  Benzamide <=> Benzoate. Benzamide + H2O <=> Benzoate + Ammonia (R05590, EC 3.5.1.4). Catalysed by amidase: AC233_00840, AC233_26725, AC233_28690, AC233_29680.
  Trinitrotoluene <=> 4-Hydroxylamino-2,6-dinitrotoluene. Trinitrotoluene + 2 NADPH + 2 H+ <=> 4-Hydroxylamino-2,6-dinitrotoluene + 2 NADP+ + H2O (R08014, EC 1.-.-.-). Catalysed by N-ethylmaleimide reductase: AC233_06125, AC233_20945.
  Trinitrotoluene <=> 4-Hydroxylamino-2,6-dinitrotoluene. Trinitrotoluene + 2 NADH + 2 H+ <=> 4-Hydroxylamino-2,6-dinitrotoluene + 2 NAD+ + H2O (R08017, EC 1.-.-.-). Catalysed by N-ethylmaleimide reductase: AC233_06125, AC233_20945.
  Trinitrotoluene <=> 2-Hydroxylamino-4,6-dinitrotoluene. Trinitrotoluene + 2 NADH + 2 H+ <=> 2-Hydroxylamino-4,6-dinitrotoluene + 2 NAD+ + H2O (R08042, EC 1.-.-.-). Catalysed by N-ethylmaleimide reductase: AC233_06125, AC233_20945.
  2-Fluorobenzoate <=> 2-Fluorocyclohexadiene-cis,cis-1,2-diol-1-carboxylate. 2-Fluorobenzoate + NADH + H+ + Oxygen <=> 2-Fluorocyclohexadiene-cis,cis-1,2-diol-1-carboxylate + NAD+ (R08100, EC 1.14.12.10). Catalysed by benzoate/toluate 1,2-dioxygenase subunit alpha: AC233_11090; benzoate/toluate 1,2-dioxygenase subunit beta: AC233_11085.
  2-Fluorobenzoate <=> 6-Fluorocyclohexadiene-cis,cis-1,2-diol-1-carboxylate. 2-Fluorobenzoate + NADH + H+ + Oxygen <=> 6-Fluorocyclohexadiene-cis,cis-1,2-diol-1-carboxylate + NAD+ (R08101, EC 1.14.12.10). Catalysed by benzoate/toluate 1,2-dioxygenase subunit alpha: AC233_11090; benzoate/toluate 1,2-dioxygenase subunit beta: AC233_11085.
  3-Fluorocatechol <=> 2-Fluoro-cis,cis-muconate. 3-Fluorocatechol + Oxygen <=> 2-Fluoro-cis,cis-muconate (R08114, EC 1.13.11.1). Catalysed by catechol 1,2-dioxygenase: AC233_26805.
  5-Fluoromuconolactone <=> 2-Maleylacetate. 5-Fluoromuconolactone + H2O <=> 2-Maleylacetate + Hydrofluoric acid (R08120, EC 3.1.1.45). Catalysed by carboxymethylenebutenolidase: AC233_00845, AC233_09725, AC233_10660, AC233_25190, AC233_26675.
  4-Fluorocatechol <=> 3-Fluoro-cis,cis-muconate. 4-Fluorocatechol + Oxygen <=> 3-Fluoro-cis,cis-muconate (R08115, EC 1.13.11.1). Catalysed by catechol 1,2-dioxygenase: AC233_26805.
  3-Fluoro-cis,cis-muconate <=> 4-Fluoromuconolactone (R08116, EC 5.5.1.1). Catalysed by muconate cycloisomerase: AC233_26795.
  4-Fluoromuconolactone <=> 2-Maleylacetate. 4-Fluoromuconolactone + H2O <=> 2-Maleylacetate + Hydrofluoric acid (R08121, EC 3.1.1.45). Catalysed by carboxymethylenebutenolidase: AC233_00845, AC233_09725, AC233_10660, AC233_25190, AC233_26675.
  3-Fluorobenzoate <=> 3-Fluorocyclohexadiene-cis,cis-1,2-diol-1-carboxylate. 3-Fluorobenzoate + NADH + Oxygen + H+ <=> 3-Fluorocyclohexadiene-cis,cis-1,2-diol-1-carboxylate + NAD+ (R08108, EC 1.14.12.10). Catalysed by benzoate/toluate 1,2-dioxygenase subunit alpha: AC233_11090; benzoate/toluate 1,2-dioxygenase subunit beta: AC233_11085.
  3-Fluorocyclohexadiene-cis,cis-1,2-diol-1-carboxylate <=> 3-Fluorocatechol. 3-Fluorocyclohexadiene-cis,cis-1,2-diol-1-carboxylate + NAD+ <=> 3-Fluorocatechol + NADH + CO2 + H+ (R08111, EC 1.3.1.25). Catalysed by dihydroxycyclohexadiene carboxylate dehydrogenase: AC233_11160.
  3-Fluorobenzoate <=> 5-Fluorocyclohexadiene-cis,cis-1,2-diol-1-carboxylate. 3-Fluorobenzoate + NADH + H+ + Oxygen <=> 5-Fluorocyclohexadiene-cis,cis-1,2-diol-1-carboxylate + NAD+ (R08109, EC 1.14.12.10). Catalysed by benzoate/toluate 1,2-dioxygenase subunit alpha: AC233_11090; benzoate/toluate 1,2-dioxygenase subunit beta: AC233_11085.
  5-Fluorocyclohexadiene-cis,cis-1,2-diol-1-carboxylate <=> 4-Fluorocatechol. 5-Fluorocyclohexadiene-cis,cis-1,2-diol-1-carboxylate + NAD+ <=> 4-Fluorocatechol + NADH + CO2 + H+ (R08112, EC 1.3.1.25). Catalysed by dihydroxycyclohexadiene carboxylate dehydrogenase: AC233_11160.
  4-Fluorobenzoate <=> 4-Fluorocyclohexadiene-cis,cis-1,2-diol-1-carboxylate. 4-Fluorobenzoate + NADH + H+ + Oxygen <=> 4-Fluorocyclohexadiene-cis,cis-1,2-diol-1-carboxylate + NAD+ (R08110, EC 1.14.12.10). Catalysed by benzoate/toluate 1,2-dioxygenase subunit alpha: AC233_11090; benzoate/toluate 1,2-dioxygenase subunit beta: AC233_11085.
  4-Fluorocyclohexadiene-cis,cis-1,2-diol-1-carboxylate <=> 4-Fluorocatechol. 4-Fluorocyclohexadiene-cis,cis-1,2-diol-1-carboxylate + NAD+ <=> 4-Fluorocatechol + NADH + CO2 + H+ (R08113, EC 1.3.1.25). Catalysed by dihydroxycyclohexadiene carboxylate dehydrogenase: AC233_11160.
  L-Fucose <=> L-Fucono-1,5-lactone. L-Fucose + NAD+ <=> L-Fucono-1,5-lactone + NADH + H+ (R08926, EC 1.1.1.122). Catalysed by D-threo-aldose 1-dehydrogenase: AC233_25825.
  L-Fucono-1,5-lactone <=> L-Fuconate. L-Fucono-1,5-lactone + H2O <=> L-Fuconate (R10689, EC 3.1.1.120). Catalysed by L-fucono-1,5-lactonase: AC233_25820.
  L-Fuconate <=> 2-Dehydro-3-deoxy-L-fuconate. L-Fuconate <=> 2-Dehydro-3-deoxy-L-fuconate + H2O (R03688, EC 4.2.1.68). Catalysed by L-fuconate dehydratase: AC233_11975.
  2-Dehydro-3-deoxy-L-fuconate <=> 2,4-Diketo-3-deoxy-L-fuconate. 2-Dehydro-3-deoxy-L-fuconate + NAD+ <=> 2,4-Diketo-3-deoxy-L-fuconate + NADH + H+ (R10690, EC 1.1.1.434). Catalysed by 2-dehydro-3-deoxy-L-fuconate 4-dehydrogenase: AC233_25815.
  Tetrachlorocatechol <=> Tetrachloro-cis,cis-muconate. Tetrachlorocatechol + Oxygen <=> Tetrachloro-cis,cis-muconate (R09134, EC 1.13.11.1). Catalysed by catechol 1,2-dioxygenase: AC233_26805.
  2,3,5-Trichlorodienelactone <=> 2,3,5-Trichloromaleylacetate. 2,3,5-Trichlorodienelactone + H2O <=> 2,3,5-Trichloromaleylacetate (R09136, EC 3.1.1.45). Catalysed by carboxymethylenebutenolidase: AC233_00845, AC233_09725, AC233_10660, AC233_25190, AC233_26675.
  2,3,5-Trichloromaleylacetate <=> 2,4-Dichloro-3-oxoadipate. 2,3,5-Trichloromaleylacetate + 2 NADH + 2 H+ <=> 2,4-Dichloro-3-oxoadipate + 2 NAD+ + Hydrochloric acid (R09137, EC 1.3.1.32). Catalysed by maleylacetate reductase: AC233_06835, AC233_32380.
  2,3,5-Trichloromaleylacetate <=> 2,4-Dichloro-3-oxoadipate. 2,3,5-Trichloromaleylacetate + 2 NADPH + 2 H+ <=> 2,4-Dichloro-3-oxoadipate + 2 NADP+ + Hydrochloric acid (R09138, EC 1.3.1.32). Catalysed by maleylacetate reductase: AC233_06835, AC233_32380.
  Benzo[a]pyrene <=> Benzo[a]pyrene-cis-9,10-dihydrodiol. Benzo[a]pyrene + Oxygen + NADH + H+ <=> Benzo[a]pyrene-cis-9,10-dihydrodiol + NAD+ (R09159, EC 1.14.12.12). Catalysed by naphthalene 1,2-dioxygenase ferredoxin component: AC233_10895; naphthalene 1,2-dioxygenase subunit alpha: AC233_10850, AC233_11010; naphthalene 1,2-dioxygenase ferredoxin reductase component: AC233_10920.
  3-Chloro-2-methyldienelactone <=> 3-Chloro-2-methylmaleylacetate. 3-Chloro-2-methyldienelactone + H2O <=> 3-Chloro-2-methylmaleylacetate (R09220, EC 3.1.1.45). Catalysed by carboxymethylenebutenolidase: AC233_00845, AC233_09725, AC233_10660, AC233_25190, AC233_26675.
  2-Chloro-5-methyl-cis-dienelactone <=> 2-Chloro-5-methylmaleylacetate. 2-Chloro-5-methyl-cis-dienelactone + H2O <=> 2-Chloro-5-methylmaleylacetate (R09222, EC 3.1.1.45). Catalysed by carboxymethylenebutenolidase: AC233_00845, AC233_09725, AC233_10660, AC233_25190, AC233_26675.
  2-Chloro-5-methylmaleylacetate <=> 5-Methylmaleylacetate. 2-Chloro-5-methylmaleylacetate + NADH + H+ <=> 5-Methylmaleylacetate + NAD+ + Hydrochloric acid (R09223, EC 1.3.1.32). Catalysed by maleylacetate reductase: AC233_06835, AC233_32380.
  5-Methylmaleylacetate <=> 2-Methyl-3-oxoadipate. 5-Methylmaleylacetate + NADH + H+ <=> 2-Methyl-3-oxoadipate + NAD+ (R09224, EC 1.3.1.32). Catalysed by maleylacetate reductase: AC233_06835, AC233_32380.
  2,4-Dinitrotoluene <=> 4-Methyl-5-nitrocatechol. 2,4-Dinitrotoluene + NADH + Oxygen + H+ <=> 4-Methyl-5-nitrocatechol + NAD+ + Nitrite (R09233, EC 1.14.12.24). Catalysed by naphthalene 1,2-dioxygenase ferredoxin component: AC233_10895; naphthalene 1,2-dioxygenase subunit alpha: AC233_10850, AC233_11010; naphthalene 1,2-dioxygenase ferredoxin reductase component: AC233_10920.
  Methanesulfonic acid <=> Sulfite. Methanesulfonic acid + NADH + H+ + Oxygen <=> Formaldehyde + NAD+ + Sulfite + H2O (R09513, EC 1.14.13.111). Catalysed by toluene monooxygenase electron transfer component: AC233_11115.
  3,4-Didehydroadipyl-CoA semialdehyde <=> 3,4-Didehydroadipyl-CoA. 3,4-Didehydroadipyl-CoA semialdehyde + NADP+ + H2O <=> 3,4-Didehydroadipyl-CoA + NADPH + H+ (R09554, EC 1.2.1.77). Catalysed by 3,4-dehydroadipyl-CoA semialdehyde dehydrogenase: AC233_12260.
  1D-chiro-Inositol <=> 1-Keto-D-chiro-inositol. 1D-chiro-Inositol + NAD+ <=> 1-Keto-D-chiro-inositol + NADH + H+ (R09951, EC 1.1.1.369). Catalysed by myo-inositol 2-dehydrogenase / D-chiro-inositol 1-dehydrogenase: AC233_12555, AC233_12560, AC233_32360.
  Methanesulfonic acid <=> Sulfite. Methanesulfonic acid + Reduced FMN + Oxygen <=> FMN + Sulfite + H2O + Formaldehyde (R10206, EC 1.14.14.34, 1.14.14.5). Catalysed by FMN reductase: AC233_21770; alkanesulfonate monooxygenase: AC233_06150, AC233_07090, AC233_32820.
  Furfural <=> 2-Furoate. Furfural + H2O + Oxygen <=> 2-Furoate + Hydrogen peroxide (R10212). Catalysed by 5-(hydroxymethyl)furfural/furfural oxidase: AC233_23790.
  2-Furoate <=> 2-Furoyl-CoA. ATP + 2-Furoate + CoA <=> AMP + Diphosphate + 2-Furoyl-CoA (R02986, EC 6.2.1.31). Catalysed by 2-furoate---CoA ligase: AC233_20835.
  2-Furoyl-CoA <=> S-(5-Hydroxy-2-furoyl)-CoA. 2-Furoyl-CoA + Acceptor + H2O <=> S-(5-Hydroxy-2-furoyl)-CoA + Reduced acceptor (R02987, EC 1.3.99.8). Catalysed by 2-furoyl-CoA dehydrogenase large subunit: AC233_20850; 2-furoyl-CoA dehydrogenase FAD binding subunit: AC233_20845; 2-furoyl-CoA dehydrogenase 2Fe-2S iron sulfur subunit: AC233_20840.
  2-Oxoglutaryl-CoA <=> 2-Oxoglutarate. 2-Oxoglutaryl-CoA + H2O <=> 2-Oxoglutarate + CoA (R10210). Catalysed by 2-oxoglutaroyl-CoA hydrolase: AC233_20830.
  L-Rhamnose <=> L-Rhamnono-1,4-lactone. L-Rhamnose + NADP+ <=> L-Rhamnono-1,4-lactone + NADPH + H+ (R10788, EC 1.1.1.377, 1.1.1.378). Catalysed by L-rhamnose 1-dehydrogenase: AC233_21650.
  5-Hydroxymethyl-2-furaldehyde <=> 2,5-Furandicarboxylate. 5-Hydroxymethyl-2-furaldehyde + 3 Oxygen + 2 H2O <=> 2,5-Furandicarboxylate + 3 Hydrogen peroxide (R10858, EC 1.1.3.47). Catalysed by 5-(hydroxymethyl)furfural/furfural oxidase: AC233_23790.
  2,5-Furandicarboxylate <=> 2-Furoate. 2,5-Furandicarboxylate <=> 2-Furoate + CO2 (R10213). Catalysed by 2,5-furandicarboxylate decarboxylase 1: AC233_20860; 2,5-furandicarboxylate decarboxylase 2: AC233_20855.
  L-Rhamnose <=> L-Rhamnono-1,4-lactone. L-Rhamnose + NAD+ <=> L-Rhamnono-1,4-lactone + NADH + H+ (R10995, EC 1.1.1.378). Catalysed by L-rhamnose 1-dehydrogenase: AC233_21650.
  2,4-Dimethylphenol <=> 4-Hydroxy-3-methylbenzaldehyde. 2,4-Dimethylphenol + 4 Oxidized azurin + H2O <=> 4-Hydroxy-3-methylbenzaldehyde + 4 Reduced azurin + 4 H+ (R11194, EC 1.17.9.1). Catalysed by 4-cresol dehydrogenase (hydroxylating) flavoprotein subunit: AC233_09285.
  Oxamate <=> Ammonia + Oxalate. Oxamate + H2O <=> Oxalate + Ammonia (R11617, EC 3.5.1.126). Catalysed by oxamate amidohydrolase: AC233_05055.
  3,24-Dioxocholest-4-en-26-oyl-CoA <=> 3-Oxochol-4-en-24-oyl-CoA. 3,24-Dioxocholest-4-en-26-oyl-CoA + CoA <=> 3-Oxochol-4-en-24-oyl-CoA + Propanoyl-CoA (R13467, EC 2.3.1.16). Catalysed by acetyl-CoA acyltransferase: AC233_02120, AC233_08000.
  3,22-Dioxochol-4-en-24-oyl-CoA <=> 3-Oxopregnene-20-carboxyl-CoA. 3,22-Dioxochol-4-en-24-oyl-CoA + CoA <=> 3-Oxopregnene-20-carboxyl-CoA + Acetyl-CoA (R13471, EC 2.3.1.16). Catalysed by acetyl-CoA acyltransferase: AC233_02120, AC233_08000.
  (2E)-3-[(3aS,4S,5R,7aS)-5-Hydroxy-7a-methyl-1-oxooctahydro-1H-inden-4-yl]prop-2-enoyl-CoA <=> 3-[(3aS,4S,5R,7aS)-5-Hydroxy-7a-methyl-1-oxooctahydro-1H-inden-4-yl]-3-hydroxypropanoyl-CoA. (2E)-3-[(3aS,4S,5R,7aS)-5-Hydroxy-7a-methyl-1-oxooctahydro-1H-inden-4-yl]prop-2-enoyl-CoA + H2O <=> 3-[(3aS,4S,5R,7aS)-5-Hydroxy-7a-methyl-1-oxooctahydro-1H-inden-4-yl]-3-hydroxypropanoyl-CoA (R13477, EC 4.2.1.-). Catalysed by enoyl-CoA hydratase: AC233_33545.
  3-[(3aS,4S,5R,7aS)-5-Hydroxy-7a-methyl-1-oxooctahydro-1H-inden-4-yl]-3-oxopropanoyl-CoA <=> (3aS,4S,5R,7aS)-5-Hydroxy-7a-methyl-1-oxooctahydro-1H-indene-4-carboxyl-CoA + Acetyl-CoA. 3-[(3aS,4S,5R,7aS)-5-Hydroxy-7a-methyl-1-oxooctahydro-1H-inden-4-yl]-3-oxopropanoyl-CoA + CoA <=> (3aS,4S,5R,7aS)-5-Hydroxy-7a-methyl-1-oxooctahydro-1H-indene-4-carboxyl-CoA + Acetyl-CoA (R13479, EC 2.3.1.16). Catalysed by acetyl-CoA acyltransferase: AC233_02120, AC233_08000.
  9-Carboxy-6-methyl-3,7-dioxononanoyl-CoA <=> 7-Carboxy-4-methyl-5-oxoheptanoyl-CoA. 9-Carboxy-6-methyl-3,7-dioxononanoyl-CoA + CoA <=> 7-Carboxy-4-methyl-5-oxoheptanoyl-CoA + Acetyl-CoA (R13483, EC 2.3.1.16). Catalysed by acetyl-CoA acyltransferase: AC233_02120, AC233_08000.
  4-Nitrobenzoate <=> 4-Hydroxylaminobenzoate. 4-Nitrobenzoate + 2 NADPH + 2 H+ <=> 4-Hydroxylaminobenzoate + 2 NADP+ + H2O (R13557, EC 1.7.1.-). Catalysed by 4-nitrobenzoate reductase: AC233_22495.
  Guanidine <=> Carboxyguanidine. ATP + Guanidine + HCO3- <=> ADP + Orthophosphate + Carboxyguanidine (R13626, EC 6.3.4.26). Catalysed by urea/guanidine carboxylase: AC233_32930.
  Carboxyguanidine <=> Urea-1-carboxylate. Carboxyguanidine + H2O <=> Urea-1-carboxylate + Ammonia (R13628, EC 3.5.1.140). Catalysed by carboxyguanidine deiminase: AC233_32940; carboxyguanidine deiminase: AC233_32935.

## Other genes on the map
  AC233_33445: acyl-CoA dehydrogenase [K01796; EC 5.1.99.4]
  AC233_08630: 5-keto-4-deoxyuronate isomerase [K01815; EC 5.3.1.17]
  AC233_28975: ribose ABC transporter [K02431; EC 5.1.3.29]
  AC233_11715: 2Fe-2S ferredoxin [K04755]
  AC233_21965: calcium incorporation protein MxaA [K16256]
  AC233_21960: MxaC [K16257]
  AC233_21955: MxaK [K16258]
  AC233_21950: MxaL [K16259]
  AC233_21875: p-hydroxycinnamoyl CoA hydratase/lyase [K18383; EC 4.1.2.61]

## Modules complete in this genome
  Pentose phosphate pathway (Pentose phosphate cycle) (M00004)
  Pentose phosphate pathway, oxidative phase, glucose-6P => ribulose-5P (M00006)
  Pentose phosphate pathway, non-oxidative phase, fructose-6P => ribose-5P (M00007)
  Entner-Doudoroff pathway, glucose-6P => glyceraldehyde-3P + pyruvate (M00008)
  Homoprotocatechuate degradation, homoprotocatechuate => 2-oxohept-3-enedioate (M00533)
  Dissimilatory nitrate reduction, nitrate => ammonia (M00530)
  Catechol ortho-cleavage, catechol => 3-oxoadipate (M00568)
  Catechol meta-cleavage, catechol => acetyl-CoA / 4-methylcatechol => propanoyl-CoA (M00569)
  Phosphate acetyltransferase-acetate kinase pathway, acetyl-CoA => acetate (M00579)
  CAM (Crassulacean acid metabolism), dark (M00168)
  Salicylate degradation, salicylate => gentisate (M00638)
  Reductive pentose phosphate cycle (Calvin cycle) (M00165)
  Ectoine degradation, ectoine => aspartate (M00919)
  Methylcitrate cycle (M00982)

## Related pathways
  Glycolysis / Gluconeogenesis; Citrate cycle (TCA cycle); Pentose phosphate pathway; Pentose and glucuronate interconversions; Fructose and mannose metabolism; Ascorbate and aldarate metabolism; Purine metabolism; Glycine, serine and threonine metabolism; Lysine biosynthesis; Lysine degradation; Tyrosine metabolism; Phenylalanine metabolism; Chlorocyclohexane and chlorobenzene degradation; Benzoate degradation; Fluorobenzoate degradation; Furfural degradation; Phosphonate and phosphinate metabolism; Inositol phosphate metabolism; Pyruvate metabolism; Dioxin degradation; Xylene degradation; Toluene degradation; Polycyclic aromatic hydrocarbon degradation; Chloroalkane and chloroalkene degradation; Naphthalene degradation; Aminobenzoate degradation; Glyoxylate and dicarboxylate metabolism; Nitrotoluene degradation; Ethylbenzene degradation; Styrene degradation; Methane metabolism; Carbon fixation by Calvin cycle; Other carbon fixation pathways; Vitamin B6 metabolism; Nicotinate and nicotinamide metabolism; Atrazine degradation; Pinene, camphor and geraniol degradation; Nitrogen metabolism; Sulfur metabolism; Caprolactam degradation; Steroid degradation
